Rhodosporidium toruloides-GEM_v1.3.0 (SysBioChalmers/MESBcourse): Biosynthesis of unsaturated fatty acids
Organism: Rhodotorula toruloides NP11
112 reactions and 10 genes.
The model file names no subsystems; reactions are grouped by the subsystem or pathway that their identifiers have in BiGG, VMH, KEGG or MetaCyc, so a group may be only a fragment of its pathway.

1. acetyl-CoA C-acyltransferase (palmitoyl-CoA), EC 2.3.1.16
   3-oxooctadecanoyl-CoA + CoA -> acetyl-CoA + palmitoyl-CoA  (peroxisome)
   Genes: RHTO_00300
   Rhea 35279; MetaNetX MNXR95204
   Note: Included by getModelFromHomology

2. acyl-CoA oxidase (hexadecanoyl-CoA), EC 1.3.3.6
   oxygen + palmitoyl-CoA -> hexadec-2-enoyl-CoA + hydrogen peroxide  (peroxisome)
   Genes: RHTO_03890
   Note: Included by getModelFromHomology

3. acetyl-CoA C-acyltransferase (palmitoyl-CoA), EC 2.3.1.16
   3-oxooctadecanoyl-CoA + CoA -> acetyl-CoA + palmitoyl-CoA  (peroxisome)
   Genes: RHTO_02848
   Rhea 35279; MetaNetX MNXR95204
   Note: Included by getModelFromHomology

4. acetyl-CoA C-acyltransferase (palmitoyl-CoA), EC 2.3.1.16
   3-oxooctadecanoyl-CoA + CoA -> acetyl-CoA + palmitoyl-CoA  (peroxisome)
   Genes: RHTO_07118
   Rhea 35279; MetaNetX MNXR95204
   Note: Included by getModelFromHomology

5. acetyl-CoA C-acyltransferase (tetracosanoyl-CoA), EC 2.3.1.16
   3-oxohexacosanoyl-CoA + CoA -> acetyl-CoA + tetracosanoyl-CoA  (peroxisome)
   Genes: RHTO_00300
   MetaNetX MNXR124343
   Note: Included by getModelFromHomology

6. acyl-CoA oxidase (tetracosanoyl-CoA), EC 1.3.3.6
   oxygen + tetracosanoyl-CoA -> hydrogen peroxide + trans-tetracos-2-enoyl-CoA  (peroxisome)
   Genes: RHTO_03890
   Note: Included by getModelFromHomology

7. acetyl-CoA C-acyltransferase (tetracosanoyl-CoA), EC 2.3.1.16
   3-oxohexacosanoyl-CoA + CoA -> acetyl-CoA + tetracosanoyl-CoA  (peroxisome)
   Genes: RHTO_02848
   MetaNetX MNXR124343
   Note: Included by getModelFromHomology

8. acetyl-CoA C-acyltransferase (tetracosanoyl-CoA), EC 2.3.1.16
   3-oxohexacosanoyl-CoA + CoA -> acetyl-CoA + tetracosanoyl-CoA  (peroxisome)
   Genes: RHTO_07118
   MetaNetX MNXR124343
   Note: Included by getModelFromHomology

9. acetyl-CoA C-acyltransferase (myristoyl-CoA), EC 2.3.1.16
   3-oxopalmitoyl-CoA + CoA -> acetyl-CoA + myristoyl-CoA  (peroxisome)
   Genes: RHTO_00300
   Rhea 18161; KEGG R03991; MetaNetX MNXR95203
   Note: Included by getModelFromHomology

10. acyl-CoA oxidase (tetradecanoyl-CoA), EC 1.3.3.6
   myristoyl-CoA + oxygen -> hydrogen peroxide + trans-tetradec-2-enoyl-CoA  (peroxisome)
   Genes: RHTO_03890
   Rhea 40183; MetaNetX MNXR95366
   Note: Included by getModelFromHomology

11. acetyl-CoA C-acyltransferase (myristoyl-CoA), EC 2.3.1.16
   3-oxopalmitoyl-CoA + CoA -> acetyl-CoA + myristoyl-CoA  (peroxisome)
   Genes: RHTO_02848
   Rhea 18161; KEGG R03991; MetaNetX MNXR95203
   Note: Included by getModelFromHomology

12. acetyl-CoA C-acyltransferase (myristoyl-CoA), EC 2.3.1.16
   3-oxopalmitoyl-CoA + CoA -> acetyl-CoA + myristoyl-CoA  (peroxisome)
   Genes: RHTO_07118
   Rhea 18161; KEGG R03991; MetaNetX MNXR95203
   Note: Included by getModelFromHomology

13. acetyl-CoA C-acyltransferase (lauroyl-CoA), EC 2.3.1.16
   3-oxotetradecanoyl-CoA + CoA -> acetyl-CoA + lauroyl-CoA  (peroxisome)
   Genes: RHTO_00300
   Rhea 31091; KEGG R03858; MetaNetX MNXR95201
   Note: Included by getModelFromHomology

14. acyl-CoA oxidase (dodecanoyl-CoA), EC 1.3.3.6
   lauroyl-CoA + oxygen -> hydrogen peroxide + trans-dodec-2-enoyl-CoA  (peroxisome)
   Genes: RHTO_03890
   Rhea 40171; MetaNetX MNXR95365
   Note: Included by getModelFromHomology

15. acetyl-CoA C-acyltransferase (lauroyl-CoA), EC 2.3.1.16
   3-oxotetradecanoyl-CoA + CoA -> acetyl-CoA + lauroyl-CoA  (peroxisome)
   Genes: RHTO_02848
   Rhea 31091; KEGG R03858; MetaNetX MNXR95201
   Note: Included by getModelFromHomology

16. acetyl-CoA C-acyltransferase (lauroyl-CoA), EC 2.3.1.16
   3-oxotetradecanoyl-CoA + CoA -> acetyl-CoA + lauroyl-CoA  (peroxisome)
   Genes: RHTO_07118
   Rhea 31091; KEGG R03858; MetaNetX MNXR95201
   Note: Included by getModelFromHomology

17. acetyl-CoA C-acyltransferase (octanoyl-CoA), EC 2.3.1.16
   3-oxodecanoyl-CoA + CoA -> acetyl-CoA + octanoyl-CoA  (peroxisome)
   Genes: RHTO_00300
   Rhea 31087; KEGG R03778; MetaNetX MNXR95198
   Note: Included by getModelFromHomology

18. acyl-CoA oxidase (octanoyl-CoA), EC 1.3.3.6
   octanoyl-CoA + oxygen -> hydrogen peroxide + trans-oct-2-enoyl-CoA  (peroxisome)
   Genes: RHTO_03890
   Rhea 40175; MetaNetX MNXR117687
   Note: Included by getModelFromHomology

19. acetyl-CoA C-acyltransferase (octanoyl-CoA), EC 2.3.1.16
   3-oxodecanoyl-CoA + CoA -> acetyl-CoA + octanoyl-CoA  (peroxisome)
   Genes: RHTO_02848
   Rhea 31087; KEGG R03778; MetaNetX MNXR95198
   Note: Included by getModelFromHomology

20. acetyl-CoA C-acyltransferase (octanoyl-CoA), EC 2.3.1.16
   3-oxodecanoyl-CoA + CoA -> acetyl-CoA + octanoyl-CoA  (peroxisome)
   Genes: RHTO_07118
   Rhea 31087; KEGG R03778; MetaNetX MNXR95198
   Note: Included by getModelFromHomology

21. acetyl-CoA C-acyltransferase (decanoyl-CoA), EC 2.3.1.16
   3-oxolauroyl-CoA + CoA -> acetyl-CoA + decanoyl-CoA  (peroxisome)
   Genes: RHTO_00300
   Rhea 31183; KEGG R04742; MetaNetX MNXR95200
   Note: Included by getModelFromHomology

22. acyl-CoA oxidase (decanoyl-CoA), EC 1.3.3.6
   decanoyl-CoA + oxygen -> hydrogen peroxide + trans-dec-2-enoyl-CoA  (peroxisome)
   Genes: RHTO_03890
   Rhea 40179; MetaNetX MNXR127526
   Note: Included by getModelFromHomology

23. peroxisomal acyl-CoA thioesterase, EC 3.1.2.2
   decanoyl-CoA + H2O -> CoA + decanoate + H+  (peroxisome)
   Genes: RHTO_01116
   Rhea 40059; MetaNetX MNXR122908
   Note: Identified from homology, manual curation

24. acetyl-CoA C-acyltransferase (decanoyl-CoA), EC 2.3.1.16
   3-oxolauroyl-CoA + CoA -> acetyl-CoA + decanoyl-CoA  (peroxisome)
   Genes: RHTO_02848
   Rhea 31183; KEGG R04742; MetaNetX MNXR95200
   Note: Included by getModelFromHomology

25. acetyl-CoA C-acyltransferase (decanoyl-CoA), EC 2.3.1.16
   3-oxolauroyl-CoA + CoA -> acetyl-CoA + decanoyl-CoA  (peroxisome)
   Genes: RHTO_07118
   Rhea 31183; KEGG R04742; MetaNetX MNXR95200
   Note: Included by getModelFromHomology

26. acyl-CoA oxidase (hexacosanoyl-CoA), EC 1.3.3.6
   hexacosanoyl-CoA + oxygen -> hydrogen peroxide + trans-hexacos-2-enoyl-CoA  (peroxisome)
   Genes: RHTO_03890
   MetaNetX MNXR124346
   Note: Included by getModelFromHomology

27. elongase I (3-oxotetradecanoyl-CoA), EC 2.3.1.199
   lauroyl-CoA + malonyl-CoA + H+ -> CO2 + CoA + 3-oxotetradecanoyl-CoA  (endoplasmic reticulum membrane)
   Genes: RHTO_02657
   MetaNetX MNXR122920
   Note: Included by getModelFromHomology

28. B-ketoacyl-CoA reductase ((S)-3-hydroxytetradecanoyl-CoA), EC 1.1.1.330
   H+ + 3-oxotetradecanoyl-CoA + NADPH -> NADP(+) + (S)-3-hydroxytetradecanoyl-CoA  (endoplasmic reticulum membrane)
   Genes: RHTO_05562
   Note: Included by getModelFromHomology

29. B-hydroxyacyl-CoA dehydratase (trans-tetradec-2-enoyl-CoA), EC 4.2.1.134
   (S)-3-hydroxytetradecanoyl-CoA -> H2O + trans-tetradec-2-enoyl-CoA  (endoplasmic reticulum membrane)
   Genes: RHTO_03657
   Rhea 31171; KEGG R04740; MetaNetX MNXR97891
   Note: Included by getModelFromHomology

30. B-hydroxyacyl-CoA dehydratase (trans-tetradec-2-enoyl-CoA) (reversible), EC 4.2.1.134
   H2O + trans-tetradec-2-enoyl-CoA -> (S)-3-hydroxytetradecanoyl-CoA  (endoplasmic reticulum membrane)
   Genes: RHTO_03657
   Rhea 31171; KEGG R04740; MetaNetX MNXR97891
   Note: Included by getModelFromHomology

31. trans-2-enoyl-CoA reductase (n-C14:0CoA), EC 1.3.1.93
   H+ + NADPH + trans-tetradec-2-enoyl-CoA -> myristoyl-CoA + NADP(+)  (endoplasmic reticulum membrane)
   Genes: RHTO_05958
   Rhea 44968; KEGG R03989; MetaNetX MNXR95374
   Note: Included by getModelFromHomology

32. elongase I (3-oxopalmitoyl-CoA), EC 2.3.1.199
   malonyl-CoA + H+ + myristoyl-CoA -> CO2 + CoA + 3-oxopalmitoyl-CoA  (endoplasmic reticulum membrane)
   Genes: RHTO_02657
   Rhea 39167; MetaNetX MNXR122921
   Note: Included by getModelFromHomology

33. B-ketoacyl-CoA reductase ((S)-3-hydroxypalmitoyl-CoA), EC 1.1.1.330
   H+ + 3-oxopalmitoyl-CoA + NADPH -> NADP(+) + (S)-3-hydroxypalmitoyl-CoA  (endoplasmic reticulum membrane)
   Genes: RHTO_05562
   Note: Included by getModelFromHomology

34. B-hydroxyacyl-CoA dehydratase (trans-hexadec-2-enoyl-CoA), EC 4.2.1.134
   (S)-3-hydroxypalmitoyl-CoA -> H2O + trans-hexadec-2-enoyl-CoA  (endoplasmic reticulum membrane)
   Genes: RHTO_03657
   Rhea 31163; KEGG R04738; MetaNetX MNXR97892
   Note: Included by getModelFromHomology

35. B-hydroxyacyl-CoA dehydratase (trans-hexadec-2-enoyl-CoA) (reversible), EC 4.2.1.134
   H2O + trans-hexadec-2-enoyl-CoA -> (S)-3-hydroxypalmitoyl-CoA  (endoplasmic reticulum membrane)
   Genes: RHTO_03657
   Rhea 31163; KEGG R04738; MetaNetX MNXR97892
   Note: Included by getModelFromHomology

36. trans-2-enoyl-CoA reductase (n-C16:0CoA), EC 1.3.1.93
   H+ + NADPH + trans-hexadec-2-enoyl-CoA -> palmitoyl-CoA + NADP(+)  (endoplasmic reticulum membrane)
   Genes: RHTO_05958
   Rhea 36143; KEGG R01278; MetaNetX MNXR95375
   Note: Included by getModelFromHomology

37. elongase II (3-oxooctadecanoyl-CoA), EC 2.3.1.199
   malonyl-CoA + H+ + palmitoyl-CoA -> CO2 + CoA + 3-oxooctadecanoyl-CoA  (endoplasmic reticulum membrane)
   Genes: RHTO_02657
   Rhea 35315; KEGG R07758; MetaNetX MNXR94939;MNXR124433
   Note: Included by getModelFromHomology

38. B-ketoacyl-CoA reductase (3-hydroxyoctadecanoyl-CoA), EC 1.1.1.330
   H+ + 3-oxooctadecanoyl-CoA + NADPH -> NADP(+) + 3-hydroxyoctadecanoyl-CoA  (endoplasmic reticulum membrane)
   Genes: RHTO_05562
   Rhea 35299; KEGG R07759; MetaNetX MNXR103465
   Note: Included by getModelFromHomology

39. B-hydroxyacyl-CoA dehydratase (trans-octadec-2-enoyl-CoA), EC 4.2.1.134
   3-hydroxyoctadecanoyl-CoA -> H2O + trans-octadec-2-enoyl-CoA  (endoplasmic reticulum membrane)
   Genes: RHTO_03657
   Rhea 35347; KEGG R07760; MetaNetX MNXR103466
   Note: Included by getModelFromHomology

40. B-hydroxyacyl-CoA dehydratase (trans-octadec-2-enoyl-CoA) (reversible), EC 4.2.1.134
   H2O + trans-octadec-2-enoyl-CoA -> 3-hydroxyoctadecanoyl-CoA  (endoplasmic reticulum membrane)
   Genes: RHTO_03657
   Rhea 35347; KEGG R07760; MetaNetX MNXR103466
   Note: Included by getModelFromHomology

41. trans-2-enoyl-CoA reductase (n-C18:0CoA), EC 1.3.1.93
   H+ + NADPH + trans-octadec-2-enoyl-CoA -> stearoyl-CoA + NADP(+)  (endoplasmic reticulum membrane)
   Genes: RHTO_05958
   Rhea 35351; KEGG R07761; MetaNetX MNXR97895
   Note: Included by getModelFromHomology

42. elongase II or III (3-oxoicosanoyl-CoA), EC 2.3.1.199
   malonyl-CoA + H+ + stearoyl-CoA -> CO2 + CoA + 3-oxoicosanoyl-CoA  (endoplasmic reticulum membrane)
   Genes: RHTO_02657
   Rhea 35319; MetaNetX MNXR103450
   Note: Included by getModelFromHomology

43. B-ketoacyl-CoA reductase (3-hydroxyicosanoyl-CoA), EC 1.1.1.330
   H+ + 3-oxoicosanoyl-CoA + NADPH -> NADP(+) + 3-hydroxyicosanoyl-CoA  (endoplasmic reticulum membrane)
   Genes: RHTO_05562
   Rhea 35339; MetaNetX MNXR103451
   Note: Included by getModelFromHomology

44. B-hydroxyacyl-CoA dehydratase (trans-icos-2-enoyl-CoA), EC 4.2.1.134
   3-hydroxyicosanoyl-CoA -> H2O + trans-icos-2-enoyl-CoA  (endoplasmic reticulum membrane)
   Genes: RHTO_03657
   Note: Included by getModelFromHomology

45. B-hydroxyacyl-CoA dehydratase (trans-icos-2-enoyl-CoA) (reversible), EC 4.2.1.134
   H2O + trans-icos-2-enoyl-CoA -> 3-hydroxyicosanoyl-CoA  (endoplasmic reticulum membrane)
   Genes: RHTO_03657
   Note: Included by getModelFromHomology

46. trans-2-enoyl-CoA reductase (n-C20:0CoA), EC 1.3.1.93
   H+ + NADPH + trans-icos-2-enoyl-CoA -> icosanoyl-CoA + NADP(+)  (endoplasmic reticulum membrane)
   Genes: RHTO_05958
   Note: Included by getModelFromHomology

47. elongase II or III (3-oxodocosanoyl-CoA), EC 2.3.1.199
   malonyl-CoA + H+ + icosanoyl-CoA -> CO2 + CoA + 3-oxodocosanoyl-CoA  (endoplasmic reticulum membrane)
   Genes: RHTO_02657
   Rhea 35327; MetaNetX MNXR118001
   Note: Included by getModelFromHomology

48. B-ketoacyl-CoA reductase (3-hydroxydocosanoyl-CoA), EC 1.1.1.330
   H+ + 3-oxodocosanoyl-CoA + NADPH -> NADP(+) + 3-hydroxydocosanoyl-CoA  (endoplasmic reticulum membrane)
   Genes: RHTO_05562
   Rhea 35343; MetaNetX MNXR103455
   Note: Included by getModelFromHomology

49. B-hydroxyacyl-CoA dehydratase (trans-docos-2-enoyl-CoA), EC 4.2.1.134
   3-hydroxydocosanoyl-CoA -> H2O + trans-docos-2-enoyl-CoA  (endoplasmic reticulum membrane)
   Genes: RHTO_03657
   Rhea 39187; MetaNetX MNXR103456
   Note: Included by getModelFromHomology

50. B-hydroxyacyl-CoA dehydratase (trans-docos-2-enoyl-CoA) (reversible), EC 4.2.1.134
   H2O + trans-docos-2-enoyl-CoA -> 3-hydroxydocosanoyl-CoA  (endoplasmic reticulum membrane)
   Genes: RHTO_03657
   Rhea 39187; MetaNetX MNXR103456
   Note: Included by getModelFromHomology

51. trans-2-enoyl-CoA reductase (n-C22:0CoA), EC 1.3.1.93
   H+ + NADPH + trans-docos-2-enoyl-CoA -> docosanoyl-CoA + NADP(+)  (endoplasmic reticulum membrane)
   Genes: RHTO_05958
   Rhea 39191; MetaNetX MNXR103457
   Note: Included by getModelFromHomology

52. elongase II or III (3-oxotetracosanoyl-CoA), EC 2.3.1.199
   malonyl-CoA + H+ + docosanoyl-CoA -> CO2 + CoA + 3-oxotetracosanoyl-CoA  (endoplasmic reticulum membrane)
   Genes: RHTO_02657
   Rhea 36507; MetaNetX MNXR103458
   Note: Included by getModelFromHomology

53. B-ketoacyl-CoA reductase (3-hydroxytetracosanoyl-CoA), EC 1.1.1.330
   H+ + 3-oxotetracosanoyl-CoA + NADPH -> NADP(+) + 3-hydroxytetracosanoyl-CoA  (endoplasmic reticulum membrane)
   Genes: RHTO_05562
   Rhea 39195; MetaNetX MNXR118005
   Note: Included by getModelFromHomology

54. B-hydroxyacyl-CoA dehydratase (trans-tetracos-2-enoyl-CoA), EC 4.2.1.134
   3-hydroxytetracosanoyl-CoA -> H2O + trans-tetracos-2-enoyl-CoA  (endoplasmic reticulum membrane)
   Genes: RHTO_03657
   MetaNetX MNXR138742
   Note: Included by getModelFromHomology

55. B-hydroxyacyl-CoA dehydratase (trans-tetracos-2-enoyl-CoA) (reversible), EC 4.2.1.134
   H2O + trans-tetracos-2-enoyl-CoA -> 3-hydroxytetracosanoyl-CoA  (endoplasmic reticulum membrane)
   Genes: RHTO_03657
   MetaNetX MNXR138742
   Note: Included by getModelFromHomology

56. trans-2-enoyl-CoA reductase (n-C24:0CoA), EC 1.3.1.93
   H+ + NADPH + trans-tetracos-2-enoyl-CoA -> tetracosanoyl-CoA + NADP(+)  (endoplasmic reticulum membrane)
   Genes: RHTO_05958
   Note: Included by getModelFromHomology

57. elongase III (3-oxohexacosanoyl-CoA), EC 2.3.1.199
   malonyl-CoA + H+ + tetracosanoyl-CoA -> CO2 + CoA + 3-oxohexacosanoyl-CoA  (endoplasmic reticulum membrane)
   Genes: RHTO_02657
   Rhea 36515; MetaNetX MNXR118002
   Note: Included by getModelFromHomology

58. B-ketoacyl-CoA reductase ((S)-3-hydroxyhexacosanoyl-CoA), EC 1.1.1.330
   H+ + 3-oxohexacosanoyl-CoA + NADPH -> NADP(+) + (S)-3-hydroxyhexacosanoyl-CoA  (endoplasmic reticulum membrane)
   Genes: RHTO_05562
   Note: Included by getModelFromHomology

59. B-hydroxyacyl-CoA dehydratase (trans-hexacos-2-enoyl-CoA), EC 4.2.1.134
   (S)-3-hydroxyhexacosanoyl-CoA -> H2O + trans-hexacos-2-enoyl-CoA  (endoplasmic reticulum membrane)
   Genes: RHTO_03657
   Note: Included by getModelFromHomology

60. B-hydroxyacyl-CoA dehydratase (trans-hexacos-2-enoyl-CoA) (reversible), EC 4.2.1.134
   H2O + trans-hexacos-2-enoyl-CoA -> (S)-3-hydroxyhexacosanoyl-CoA  (endoplasmic reticulum membrane)
   Genes: RHTO_03657
   Note: Included by getModelFromHomology

61. trans-2-enoyl-CoA reductase (n-C26:0CoA), EC 1.3.1.93
   H+ + NADPH + trans-hexacos-2-enoyl-CoA -> NADP(+) + hexacosanoyl-CoA  (endoplasmic reticulum membrane)
   Genes: RHTO_05958
   Rhea 39215; MetaNetX MNXR118013
   Note: Included by getModelFromHomology

62. stearoyl-CoA desaturase (n-C18:0CoA -> n-C18:1CoA), ER membrane, EC 1.14.19.1
   H+ + stearoyl-CoA + oxygen + NADH -> 2 H2O + NAD + oleoyl-CoA  (endoplasmic reticulum membrane)
   Genes: RHTO_03911
   MetaNetX MNXR131588
   Note: Included by getModelFromHomology

63. palmitoyl-CoA desaturase (n-C16:0CoA -> n-C16:1CoA), ER membrane, EC 1.14.19.1
   H+ + palmitoyl-CoA + oxygen + NADH -> 2 H2O + palmitoleoyl-CoA(4-) + NAD  (endoplasmic reticulum membrane)
   Genes: RHTO_03911
   Note: Included by getModelFromHomology

64. acyl-CoA oxidase (palmitoleoyl-CoA), EC 1.3.3.6
   oxygen + palmitoleoyl-CoA(4-) -> hydrogen peroxide + trans-2,cis-9-hexadecadienoyl-CoA  (peroxisome)
   Genes: RHTO_03890
   Note: Included by getModelFromHomology

65. acyl-CoA oxidase (oleoyl-CoA), EC 1.3.3.6
   oleoyl-CoA + oxygen -> hydrogen peroxide + trans-2,cis-9-octadecadienoyl-CoA  (peroxisome)
   Genes: RHTO_03890
   Note: Included by getModelFromHomology

66. acetyl-CoA C-acyltransferase (acetyl-CoA), EC 2.3.1.16
   CoA + acetoacetyl-CoA -> 2 acetyl-CoA  (peroxisome)
   Genes: RHTO_00300
   Rhea 21036; KEGG R00238; MetaNetX MNXR95194
   Note: Included by getModelFromHomology

67. acetyl-CoA C-acyltransferase (acetyl-CoA), EC 2.3.1.16
   CoA + acetoacetyl-CoA -> 2 acetyl-CoA  (peroxisome)
   Genes: RHTO_02848
   Rhea 21036; KEGG R00238; MetaNetX MNXR95194
   Note: Included by getModelFromHomology

68. acetyl-CoA C-acyltransferase (acetyl-CoA), EC 2.3.1.16
   CoA + acetoacetyl-CoA -> 2 acetyl-CoA  (peroxisome)
   Genes: RHTO_07118
   Rhea 21036; KEGG R00238; MetaNetX MNXR95194
   Note: Included by getModelFromHomology

69. acetyl-CoA C-acyltransferase (butanoyl-CoA), EC 2.3.1.16
   CoA + 3-oxohexanoyl-CoA -> acetyl-CoA + butanoyl-CoA  (peroxisome)
   Genes: RHTO_00300
   Rhea 31111; KEGG R01177; MetaNetX MNXR95196
   Note: Included by getModelFromHomology

70. peroxisomal acyl-CoA thioesterase (4:0), EC 3.1.2.2
   H2O + butanoyl-CoA -> CoA + H+ + butyrate  (peroxisome)
   Genes: RHTO_01116
   Rhea 40111; MetaNetX MNXR127519
   Note: Identified from homology, manual curation

71. acyl-CoA oxidase (butanoyl-CoA), EC 1.3.3.6
   oxygen + butanoyl-CoA -> hydrogen peroxide + but-2-enoyl-CoA  (peroxisome)
   Genes: RHTO_03890
   Rhea 41964; MetaNetX MNXR127857
   Note: Included by getModelFromHomology

72. acetyl-CoA C-acyltransferase (butanoyl-CoA), EC 2.3.1.16
   CoA + 3-oxohexanoyl-CoA -> acetyl-CoA + butanoyl-CoA  (peroxisome)
   Genes: RHTO_02848
   Rhea 31111; KEGG R01177; MetaNetX MNXR95196
   Note: Included by getModelFromHomology

73. acetyl-CoA C-acyltransferase (butanoyl-CoA), EC 2.3.1.16
   CoA + 3-oxohexanoyl-CoA -> acetyl-CoA + butanoyl-CoA  (peroxisome)
   Genes: RHTO_07118
   Rhea 31111; KEGG R01177; MetaNetX MNXR95196
   Note: Included by getModelFromHomology

74. acetyl-CoA C-acyltransferase (hexanoyl-CoA), EC 2.3.1.16
   CoA + 3-oxooctanoyl-CoA -> acetyl-CoA + hexanoyl-CoA  (peroxisome)
   Genes: RHTO_00300
   Rhea 31203; KEGG R04747; MetaNetX MNXR109092
   Note: Included by getModelFromHomology

75. peroxisomal acyl-CoA thioesterase (6:0), EC 3.1.2.2
   H2O + hexanoyl-CoA -> CoA + H+ + hexanoate  (peroxisome)
   Genes: RHTO_01116
   Rhea 40115; MetaNetX MNXR127520
   Note: Identified from homology, manual curation

76. acyl-CoA oxidase (hexanoyl-CoA), EC 1.3.3.6
   oxygen + hexanoyl-CoA -> hydrogen peroxide + trans-hex-2-enoyl-CoA  (peroxisome)
   Genes: RHTO_03890
   Rhea 40311; MetaNetX MNXR127546
   Note: Included by getModelFromHomology

77. acetyl-CoA C-acyltransferase (hexanoyl-CoA), EC 2.3.1.16
   CoA + 3-oxooctanoyl-CoA -> acetyl-CoA + hexanoyl-CoA  (peroxisome)
   Genes: RHTO_02848
   Rhea 31203; KEGG R04747; MetaNetX MNXR109092
   Note: Included by getModelFromHomology

78. acetyl-CoA C-acyltransferase (hexanoyl-CoA), EC 2.3.1.16
   CoA + 3-oxooctanoyl-CoA -> acetyl-CoA + hexanoyl-CoA  (peroxisome)
   Genes: RHTO_07118
   Rhea 31203; KEGG R04747; MetaNetX MNXR109092
   Note: Included by getModelFromHomology

79. acetyl-CoA C-acyltransferase (stearoyl-CoA), EC 2.3.1.16
   CoA + 3-oxoicosanoyl-CoA -> acetyl-CoA + stearoyl-CoA  (peroxisome)
   Genes: RHTO_00300
   Note: Included by getModelFromHomology

80. acyl-CoA oxidase (octadecanoyl-CoA), EC 1.3.3.6
   oxygen + stearoyl-CoA -> hydrogen peroxide + trans-octadec-2-enoyl-CoA  (peroxisome)
   Genes: RHTO_03890
   Rhea 38971; MetaNetX MNXR95368
   Note: Included by getModelFromHomology

81. acetyl-CoA C-acyltransferase (stearoyl-CoA), EC 2.3.1.16
   CoA + 3-oxoicosanoyl-CoA -> acetyl-CoA + stearoyl-CoA  (peroxisome)
   Genes: RHTO_02848
   Note: Included by getModelFromHomology

82. acetyl-CoA C-acyltransferase (stearoyl-CoA), EC 2.3.1.16
   CoA + 3-oxoicosanoyl-CoA -> acetyl-CoA + stearoyl-CoA  (peroxisome)
   Genes: RHTO_07118
   Note: Included by getModelFromHomology

83. acetyl-CoA C-acyltransferase (icosanoyl-CoA), EC 2.3.1.16
   CoA + 3-oxodocosanoyl-CoA -> acetyl-CoA + icosanoyl-CoA  (peroxisome)
   Genes: RHTO_00300
   Note: Included by getModelFromHomology

84. acyl-CoA oxidase (icosanoyl-CoA), EC 1.3.3.6
   oxygen + icosanoyl-CoA -> hydrogen peroxide + trans-icos-2-enoyl-CoA  (peroxisome)
   Genes: RHTO_03890
   Note: Included by getModelFromHomology

85. acetyl-CoA C-acyltransferase (icosanoyl-CoA), EC 2.3.1.16
   CoA + 3-oxodocosanoyl-CoA -> acetyl-CoA + icosanoyl-CoA  (peroxisome)
   Genes: RHTO_02848
   Note: Included by getModelFromHomology

86. acetyl-CoA C-acyltransferase (icosanoyl-CoA), EC 2.3.1.16
   CoA + 3-oxodocosanoyl-CoA -> acetyl-CoA + icosanoyl-CoA  (peroxisome)
   Genes: RHTO_07118
   Note: Included by getModelFromHomology

87. acetyl-CoA C-acyltransferase (docosanoyl-CoA), EC 2.3.1.16
   CoA + 3-oxotetracosanoyl-CoA -> acetyl-CoA + docosanoyl-CoA  (peroxisome)
   Genes: RHTO_00300
   Note: Included by getModelFromHomology

88. acyl-CoA oxidase (docosanoyl-CoA), EC 1.3.3.6
   oxygen + docosanoyl-CoA -> hydrogen peroxide + trans-docos-2-enoyl-CoA  (peroxisome)
   Genes: RHTO_03890
   Note: Included by getModelFromHomology

89. acetyl-CoA C-acyltransferase (docosanoyl-CoA), EC 2.3.1.16
   CoA + 3-oxotetracosanoyl-CoA -> acetyl-CoA + docosanoyl-CoA  (peroxisome)
   Genes: RHTO_02848
   Note: Included by getModelFromHomology

90. acetyl-CoA C-acyltransferase (docosanoyl-CoA), EC 2.3.1.16
   CoA + 3-oxotetracosanoyl-CoA -> acetyl-CoA + docosanoyl-CoA  (peroxisome)
   Genes: RHTO_07118
   Note: Included by getModelFromHomology

91. acetyl-CoA C-acyltransferase (cis-tetradec-7-enoyl-CoA), EC 2.3.1.16
   CoA + 3-oxo-cis-hexadec-9-enoyl-CoA -> acetyl-CoA + cis-tetradec-7-enoyl-CoA  (peroxisome)
   Genes: RHTO_00300
   Note: Included by getModelFromHomology

92. acyl-CoA oxidase (cis-tetradec-7-enoyl-CoA), EC 1.3.3.6
   oxygen + cis-tetradec-7-enoyl-CoA -> hydrogen peroxide + trans-2,cis-7-tetradecadienoyl-CoA  (peroxisome)
   Genes: RHTO_03890
   Note: Included by getModelFromHomology

93. acetyl-CoA C-acyltransferase (cis-tetradec-7-enoyl-CoA), EC 2.3.1.16
   CoA + 3-oxo-cis-hexadec-9-enoyl-CoA -> acetyl-CoA + cis-tetradec-7-enoyl-CoA  (peroxisome)
   Genes: RHTO_02848
   Note: Included by getModelFromHomology

94. acetyl-CoA C-acyltransferase (cis-tetradec-7-enoyl-CoA), EC 2.3.1.16
   CoA + 3-oxo-cis-hexadec-9-enoyl-CoA -> acetyl-CoA + cis-tetradec-7-enoyl-CoA  (peroxisome)
   Genes: RHTO_07118
   Note: Included by getModelFromHomology

95. acetyl-CoA C-acyltransferase (cis-dodec-5-enoyl-CoA), EC 2.3.1.16
   CoA + 3-oxo-cis-tetradec-7-enoyl-CoA -> acetyl-CoA + cis-dodec-5-enoyl-CoA  (peroxisome)
   Genes: RHTO_00300
   Note: Included by getModelFromHomology

96. acyl-CoA oxidase (cis-dodec-5-enoyl-CoA), EC 1.3.3.6
   oxygen + cis-dodec-5-enoyl-CoA -> hydrogen peroxide + trans-2,cis-5-dodecadienoyl-CoA  (peroxisome)
   Genes: RHTO_03890
   Note: Included by getModelFromHomology

97. acetyl-CoA C-acyltransferase (cis-dodec-5-enoyl-CoA), EC 2.3.1.16
   CoA + 3-oxo-cis-tetradec-7-enoyl-CoA -> acetyl-CoA + cis-dodec-5-enoyl-CoA  (peroxisome)
   Genes: RHTO_02848
   Note: Included by getModelFromHomology

98. acetyl-CoA C-acyltransferase (cis-dodec-5-enoyl-CoA), EC 2.3.1.16
   CoA + 3-oxo-cis-tetradec-7-enoyl-CoA -> acetyl-CoA + cis-dodec-5-enoyl-CoA  (peroxisome)
   Genes: RHTO_07118
   Note: Included by getModelFromHomology

99. acetyl-CoA C-acyltransferase (cis-dec-3-enoyl-CoA), EC 2.3.1.16
   CoA + 3-oxo-cis-dodec-5-enoyl-CoA -> acetyl-CoA + cis-dec-3-enoyl-CoA  (peroxisome)
   Genes: RHTO_00300
   Note: Included by getModelFromHomology

100. acetyl-CoA C-acyltransferase (cis-dec-3-enoyl-CoA), EC 2.3.1.16
   CoA + 3-oxo-cis-dodec-5-enoyl-CoA -> acetyl-CoA + cis-dec-3-enoyl-CoA  (peroxisome)
   Genes: RHTO_02848
   Note: Included by getModelFromHomology

101. acetyl-CoA C-acyltransferase (cis-dec-3-enoyl-CoA), EC 2.3.1.16
   CoA + 3-oxo-cis-dodec-5-enoyl-CoA -> acetyl-CoA + cis-dec-3-enoyl-CoA  (peroxisome)
   Genes: RHTO_07118
   Note: Included by getModelFromHomology

102. acetyl-CoA C-acyltransferase (cis-hexadec-7-enoyl-CoA), EC 2.3.1.16
   CoA + 3-oxo-cis-octadec-9-enoyl-CoA -> acetyl-CoA + cis-hexadec-7-enoyl-CoA  (peroxisome)
   Genes: RHTO_00300
   Note: Included by getModelFromHomology

103. acyl-CoA oxidase (cis-hexadec-7-enoyl-CoA), EC 1.3.3.6
   oxygen + cis-hexadec-7-enoyl-CoA -> hydrogen peroxide + trans-2,cis-7-hexadecadienoyl-CoA  (peroxisome)
   Genes: RHTO_03890
   Note: Included by getModelFromHomology

104. acetyl-CoA C-acyltransferase (cis-hexadec-7-enoyl-CoA), EC 2.3.1.16
   CoA + 3-oxo-cis-octadec-9-enoyl-CoA -> acetyl-CoA + cis-hexadec-7-enoyl-CoA  (peroxisome)
   Genes: RHTO_02848
   Note: Included by getModelFromHomology

105. acetyl-CoA C-acyltransferase (cis-hexadec-7-enoyl-CoA), EC 2.3.1.16
   CoA + 3-oxo-cis-octadec-9-enoyl-CoA -> acetyl-CoA + cis-hexadec-7-enoyl-CoA  (peroxisome)
   Genes: RHTO_07118
   Note: Included by getModelFromHomology

106. acetyl-CoA C-acyltransferase (cis-tetradec-5-enoyl-CoA), EC 2.3.1.16
   CoA + 3-oxo-cis-hexadec-7-enoyl-CoA -> acetyl-CoA + cis-tetradec-5-enoyl-CoA  (peroxisome)
   Genes: RHTO_00300
   Note: Included by getModelFromHomology

107. acyl-CoA oxidase (cis-tetradec-5-enoyl-CoA), EC 1.3.3.6
   oxygen + cis-tetradec-5-enoyl-CoA -> hydrogen peroxide + trans-2,cis-5-tetradecadienoyl-CoA  (peroxisome)
   Genes: RHTO_03890
   Note: Included by getModelFromHomology

108. acetyl-CoA C-acyltransferase (cis-tetradec-5-enoyl-CoA), EC 2.3.1.16
   CoA + 3-oxo-cis-hexadec-7-enoyl-CoA -> acetyl-CoA + cis-tetradec-5-enoyl-CoA  (peroxisome)
   Genes: RHTO_02848
   Note: Included by getModelFromHomology

109. acetyl-CoA C-acyltransferase (cis-tetradec-5-enoyl-CoA), EC 2.3.1.16
   CoA + 3-oxo-cis-hexadec-7-enoyl-CoA -> acetyl-CoA + cis-tetradec-5-enoyl-CoA  (peroxisome)
   Genes: RHTO_07118
   Note: Included by getModelFromHomology

110. acetyl-CoA C-acyltransferase (cis-dodec-3-enoyl-CoA), EC 2.3.1.16
   CoA + 3-oxo-cis-tetradec-5-enoyl-CoA -> acetyl-CoA + cis-dodec-3-enoyl-CoA  (peroxisome)
   Genes: RHTO_00300
   Note: Included by getModelFromHomology

111. acetyl-CoA C-acyltransferase (cis-dodec-3-enoyl-CoA), EC 2.3.1.16
   CoA + 3-oxo-cis-tetradec-5-enoyl-CoA -> acetyl-CoA + cis-dodec-3-enoyl-CoA  (peroxisome)
   Genes: RHTO_02848
   Note: Included by getModelFromHomology

112. acetyl-CoA C-acyltransferase (cis-dodec-3-enoyl-CoA), EC 2.3.1.16
   CoA + 3-oxo-cis-tetradec-5-enoyl-CoA -> acetyl-CoA + cis-dodec-3-enoyl-CoA  (peroxisome)
   Genes: RHTO_07118
   Note: Included by getModelFromHomology

Genes: RHTO_00300, RHTO_02848, RHTO_07118, RHTO_03890, RHTO_01116, RHTO_02657, RHTO_05562, RHTO_03657, RHTO_05958, RHTO_03911